Cardiolipin Biosynthesis CL(i-14:0/a-13:0/i-19:0/a-21:0) (SMP0061069, PW062020)

Organism: Homo sapiens
Category: Disease

Reactions
1. NADH + Dihydroxyacetone phosphate + Hydrogen Ion => NAD + Glycerol 3-phosphate; catalyst: Glycerol-3-phosphate dehydrogenase [NAD(+)], cytoplasmic (GPD1)
2. Isotetradecanoyl-CoA + Glycerol 3-phosphate => Coenzyme A + LPA(i-14:0/0:0); catalyst: Glycerol-3-phosphate acyltransferase 1, mitochondrial (GPAM)
3. LPA(i-14:0/0:0) + Anteisotridecanoyl-CoA => Coenzyme A + PA(i-14:0/a-13:0); catalyst: 1-acyl-sn-glycerol-3-phosphate acyltransferase epsilon (AGPAT5)
4. Cytidine triphosphate + PA(i-14:0/a-13:0) => CDP-DG(i-14:0/a-13:0) + Pyrophosphate; catalyst: Phosphatidate cytidylyltransferase 2 (CDS2); EC 2.7.7.41
5. CDP-DG(i-14:0/a-13:0) + Glycerol 3-phosphate => Cytidine monophosphate + PGP(i-14:0/a-13:0); catalyst: CDP-diacylglycerol--glycerol-3-phosphate 3-phosphatidyltransferase, mitochondrial (PGS1); EC 2.7.8.5
6. Water + PGP(i-14:0/a-13:0) => PG(i-14:0/a-13:0) + Phosphate; catalyst: Phosphatidylglycerophosphatase and protein-tyrosine phosphatase 1 (PTPMT1)
7. PG(i-14:0/a-13:0) + CDP-DG(i-19:0/a-21:0) => Cytidine monophosphate + CL(i-14:0/a-13:0/i-19:0/a-21:0); catalyst: Cardiolipin synthase (CRLS1)

Linked pathways
Glycolysis via Dihydroxyacetone phosphate

Proteins
Phosphatidate cytidylyltransferase 2 (CDS2, O95674); Cardiolipin synthase (CRLS1, Q9UJA2); CDP-diacylglycerol--glycerol-3-phosphate 3-phosphatidyltransferase, mitochondrial (PGS1, Q32NB8); Glycerol-3-phosphate acyltransferase 1, mitochondrial (GPAM, Q9HCL2); Glycerol-3-phosphate dehydrogenase [NAD(+)], cytoplasmic (GPD1, P21695); Phosphatidylglycerophosphatase and protein-tyrosine phosphatase 1 (PTPMT1, Q8WUK0); 1-acyl-sn-glycerol-3-phosphate acyltransferase epsilon (AGPAT5, Q9NUQ2)

Metabolites
Anteisotridecanoyl-CoA; CDP-DG(i-14:0/a-13:0); CDP-DG(i-19:0/a-21:0); CL(i-14:0/a-13:0/i-19:0/a-21:0); Coenzyme A; Cytidine monophosphate; Cytidine triphosphate; Dihydroxyacetone phosphate; Glycerol 3-phosphate; Hydrogen Ion; Isotetradecanoyl-CoA; LPA(i-14:0/0:0); NAD; NADH; PA(i-14:0/a-13:0); PG(i-14:0/a-13:0); PGP(i-14:0/a-13:0); Phosphate; Pyrophosphate; Water

Description
Cardiolipin (CL) is an important component of the inner mitochondrial membrane where it constitutes about 20% of the total lipid composition. It is essential for the optimal function of numerous enzymes that are involved in mitochondrial energy metabolism. (Wikipedia) Cardiolipin biosynthesis occurs mainly in the mitochondria, but there also exists an alternative synthesis route for CDP-diacylglycerol that takes place in the endoplasmic reticulum. This second route may supplement this pathway. All membrane-localized enzymes are coloured dark green in the image. First, dihydroxyacetone phosphate (or glycerone phosphate) from glycolysis is used by the cytosolic enzyme glycerol-3-phosphate dehydrogenase [NAD(+)] to synthesize sn-glycerol 3-phosphate. Second, the mitochondrial outer membrane enzyme glycerol-3-phosphate acyltransferase esterifies an acyl-group to the sn-1 position of sn-glycerol 3-phosphate to form 1-acyl-sn-glycerol 3-phosphate (lysophosphatidic acid or LPA). Third, the enzyme 1-acyl-sn-glycerol-3-phosphate acyltransferase converts LPA into phosphatidic acid (PA or 1,2-diacyl-sn-glycerol 3-phosphate) by esterifying an acyl-group to the sn-2 position of the glycerol backbone. PA is then transferred to the inner mitochondrial membrane to continue cardiolipin synthesis. Fourth, magnesium-dependent phosphatidate cytidylyltransferase catalyzes the conversion of PA into CDP-diacylglycerol. Fifth, CDP-diacylglycerol--glycerol-3-phosphate 3-phosphatidyltransferase synthesizes phosphatidylglycerophosphate (PGP). Sixth, phosphatidylglycerophosphatase and protein-tyrosine phosphatase dephosphorylates PGP to form phosphatidylglycerol (PG). Last, cardiolipin synthase catalyzes the synthesis of cardiolipin by transferring a phosphatidyl group from a second CDP-diacylglycerol to PG. It requires a divalent metal cation cofactor. Newly synthesized cardiolipins undergo remodeling, a process carried out by the enzyme tafazzin. A mutated tafazzin gene disrupts this post-synthetic remodeling and causes Barth syndrome (BTHS), an X-linked human disease (PMID: 16973164). BTHS patients seem to lack acyl specificity and consequently, many potential cardiolipin species can exist (PMID: 16226238).

References
PMID 16678169, PMID 21173190, PMID 22409430, PMID 18238778, PMID 16460752, PMID 24549054, PMID 7772607, PMID 14702039, PMID 17974005